Amino sugar and nucleotide sugar metabolism in Halalkalicoccus jeotgali (strain DSM 18796 / CECT 7217 / JCM 14584 / KCTC 4019 / B3)
Subsystem of Path2Models BMID000000141027, a genome-scale metabolic model of Halalkalicoccus jeotgali (strain DSM 18796 / CECT 7217 / JCM 14584 / KCTC 4019 / B3). It holds 20 reactions and 15 genes.
The model assigns no subsystems; reactions are grouped by the KEGG pathway of their KEGG reaction, so a group may be only a fragment of its pathway. Arrows are two-way because the pipeline did not curate directions.

1. D-mannose 6-phosphate 1,6-phosphomutase, EC 5.4.2.8
   alpha-D-mannose 1-phosphate(2-) <=> D-mannopyranose 6-phosphate(2-)  (intracellular)
   Genes: glmM

2. GDP-mannose 4,6-hydro-lyase (GDP-4-dehydro-6-deoxy-D-mannose-forming), EC 4.2.1.47
   H2O + GDP-4-dehydro-6-deoxy-alpha-D-mannose(2-) <=> GDP-alpha-D-mannose  (intracellular)
   Genes: gmd

3. UDP-glucose 4-epimerase, EC 5.1.3.2
   UDP-D-glucose(2-) <=> UDP-alpha-D-galactose  (intracellular)
   Genes: HACJB3_RS02985 or HACJB3_RS03275

4. UTP:N-acetyl-alpha-D-glucosamine-1-phosphate uridylyltransferase, EC 2.7.7.23
   H(+) + diphosphate(3-) + UDP-N-acetyl-alpha-D-glucosamine(2-) <=> H(+) + UTP (3-) + N-acetyl-alpha-D-glucosamine 1-phosphate(2-)  (intracellular)
   Genes: glmU

5. Acetyl-CoA:D-glucosamine-1-phosphate N-acetyltransferase, EC 2.3.1.157
   H(+) + CoA + N-acetyl-alpha-D-glucosamine 1-phosphate(2-) <=> acetyl-CoA(4-) + alpha-D-glucosamine 1-phosphate(1-)  (intracellular)
   Genes: glmU

6. D-Glucosamine 1-phosphate 1,6-phosphomutase, EC 5.4.2.10, 5.4.2.2
   alpha-D-glucosamine 1-phosphate(1-) <=> 2-ammonio-2-deoxy-D-glucopyranose 6-phosphate(1-)  (intracellular)
   Genes: glmM

7. L-glutamine:D-fructose-6-phosphate isomerase (deaminating), EC 2.6.1.16
   L-glutamine zwitterion + beta-D-fructofuranose 6-phosphate(2-) <=> 2-ammonio-2-deoxy-D-glucopyranose 6-phosphate(1-) + L-glutamate  (intracellular)
   Genes: glmS or glmS or glmS or HACJB3_RS04720

8. D-glucosamine-6-phosphate aminohydrolase (ketol isomerizing), EC 3.5.99.6
   H2O + 2-ammonio-2-deoxy-D-glucopyranose 6-phosphate(1-) <=> NH4(+) + beta-D-fructofuranose 6-phosphate(2-)  (intracellular)
   Genes: HACJB3_RS04720 or glmS or glmS or glmS

9. alpha-D-Glucose 6-phosphate ketol-isomerase, EC 5.3.1.9
   beta-D-fructofuranose 6-phosphate(2-) <=> alpha-D-glucose 6-phosphate(2-)  (intracellular)
   Genes: HACJB3_RS04425

10. alpha-D-Glucose 1-phosphate 1,6-phosphomutase, EC 5.4.2.10, 5.4.2.2, 5.4.2.5, 5.4.2.6, 5.4.2.8
   alpha-D-glucose 6-phosphate(2-) <=> alpha-D-glucose 1-phosphate(2-)  (intracellular)
   Genes: glmM

11. ATP:alpha-D-glucose 6-phosphotransferase, EC 2.7.1.1, 2.7.1.2
   H(+) + alpha-D-glucose 6-phosphate(2-) + ADP <=> ATP + alpha-D-glucose  (intracellular)
   Genes: HACJB3_RS14610

12. Polyphosphate:D-glucose 6-phosphotransferase, EC 2.7.1.63
   an oligophosphate + alpha-D-glucose <=> an oligophosphate + alpha-D-glucose 6-phosphate(2-)  (intracellular)
   Genes: HACJB3_RS14610

13. ATP:D-fructose 6-phosphotransferase, EC 2.7.1.1, 2.7.1.4
   H(+) + ADP + beta-D-fructofuranose 6-phosphate(2-) <=> beta-D-fructofuranose + ATP  (intracellular)
   Genes: HACJB3_RS09255

14. UDP-N-acetyl-D-glucosamine 2-epimerase, EC 3.2.1.-, 3.2.1.183, 5.1.3.14
   H2O + UDP-N-acetyl-alpha-D-glucosamine(2-) <=> H(+) + UDP + N-acetyl-alpha-D-mannosamine  (intracellular)
   Genes: wecB

15. UDP-N-acetyl-D-glucosamine 2-epimerase, EC 5.1.3.14
   UDP-N-acetyl-alpha-D-glucosamine(2-) <=> UDP-N-acetyl-alpha-D-mannosamine  (intracellular)
   Genes: wecB

16. UDP-N-acetyl-D-mannosamine:NAD+ 1-oxidoreductase, EC 1.1.1.336
   H2O + 2 NAD(+) + UDP-N-acetyl-alpha-D-mannosamine <=> 3 H(+) + 2 NADH(2-) + UDP-N-acetyl-alpha-D-mannosaminouronate  (intracellular)
   Genes: HACJB3_RS01620

17. UDP-glucose:NAD+ 6-oxidoreductase, EC 1.1.1.22
   H2O + UDP-D-glucose(2-) + 2 NAD(+) <=> 3 H(+) + 2 NADH(2-) + UDP-alpha-D-glucuronate(3-)  (intracellular)
   Genes: aglM

18. UDP-N-acetylmuramate:NADP+ oxidoreductase, EC 1.1.1.158
   H(+) + NADH(2-) + UDP-N-acetyl-3-O-(1-carboxylatovinyl)-alpha-D-glucosamine <=> UDP-N-acetyl-alpha-D-muramate + NAD(+)  (intracellular)
   Genes: HACJB3_RS18670

19. R06894, EC 1.1.1.-
   H2O + 2 NAD(+) + UDP-N-acetyl-alpha-D-galactosamine <=> 2 H(+) + H(+) + 2 NADH(2-) + UDP-N-2-acetamido-2-deoxy-alpha-D-glucuronate  (intracellular)
   Genes: HACJB3_RS01625

20. UDP-N-acetylmuramate:NADP+ oxidoreductase, EC 1.1.1.158
   H(+) + UDP-N-acetyl-3-O-(1-carboxylatovinyl)-alpha-D-glucosamine + NADPH <=> NADP(+) + UDP-N-acetyl-alpha-D-muramate  (intracellular)
   Genes: HACJB3_RS18670

Genes: HACJB3_RS04425, glmM, HACJB3_RS14610, aglM, HACJB3_RS09255, gmd, HACJB3_RS02985, HACJB3_RS03275, glmS, HACJB3_RS04720, glmU, wecB, HACJB3_RS01620, HACJB3_RS18670, HACJB3_RS01625